AGORA2 Streptococcus pneumoniae GA40410: Vitamin B2 metabolism
Organism: Streptococcus pneumoniae GA40410
11 reactions and 9 genes.

1. 3,4-Dihydroxy-2-butanone-4-phosphate synthase (DB4PS), EC 4.1.99.12
   D-ribulose 5-phosphate(2-) -> 3,4-dihydroxy-2-butanone 4-phosphate + Formate + H+  (cytosol)
   Genes: 760805.3.181_6.peg

2. riboflavin synthase (RBFSa), EC 2.5.1.9
   4-(1-D-Ribitylamino)-5-aminouracil + 3,4-dihydroxy-2-butanone 4-phosphate -> 6,7-Dimethyl-8-(1-D-ribityl)lumazine + 2 H2O + phosphate  (cytosol)
   Genes: 760805.3.180_8.peg

3. riboflavin synthase (RBFSb), EC 2.5.1.9
   2 6,7-Dimethyl-8-(1-D-ribityl)lumazine -> 4-(1-D-Ribitylamino)-5-aminouracil + Riboflavin  (cytosol)
   Genes: 760805.3.182_10.peg

4. Riboflavin Kinase (RBFK), EC 2.7.1.26
   ATP + Riboflavin -> ADP + FMN + H+  (cytosol)
   Genes: 760805.3.1022_19_17.peg

5. FMN Adenylyltransferase (FMNAT), EC 2.7.7.2
   ATP + FMN + H+ -> FAD + Diphosphate  (cytosol)
   Genes: 760805.3.1022_19_17.peg

6. diaminohydroxyphosphoribosylaminopryrimidine deaminase (25drapp) (DHPPDA2), EC 3.5.4.26
   2,5-Diamino-6-(ribosylamino)-4-(3H)-pyrimidinone 5-phosphate + H2O + H+ -> 5-Amino-6-(5-phosphoribosylamino)uracil + Ammonium  (cytosol)
   Genes: 760805.3.183_2_5.peg

7. 5-amino-6-(5-phosphoribosylamino)uracil reductase (APRAUR), EC 1.1.1.193
   5-Amino-6-(5-phosphoribosylamino)uracil + H+ + NADPH -> 5-Amino-6-(5-phosphoribitylamino)uracil + NADP+  (cytosol)
   Genes: 760805.3.183_2_5.peg

8. Ferroxidase (FERO), EC 1.16.3.1
   4 Fe2+ + 4 H+ + O2 -> 4 Fe3+ + 2 H2O  (cytosol)
   Genes: CN43_RS10530

9. GTP cyclohydrolase II (GTPCII), EC 3.5.4.25
   GTP + 3 H2O -> 2,5-Diamino-6-hydroxy-4-(5-phosphoribosylamino)-pyrimidine + Formate + 2 H+ + Diphosphate  (cytosol)
   Genes: 760805.3.181_6.peg

10. diaminohydroxyphosphoribosylaminopyrimidine deaminase (DHPPDA), EC 3.5.4.26
   2,5-Diamino-6-hydroxy-4-(5-phosphoribosylamino)-pyrimidine + H2O + H+ -> 5-Amino-6-(5-phosphoribosylamino)uracil + Ammonium  (cytosol)
   Genes: CN43_RS04295 and CN43_RS04295

11. GTP diphosphokinase (GTPDPK), EC 2.7.6.5
   ATP + GTP -> AMP + Guanosine 3-diphosphate 5-triphosphate + H+  (cytosol)
   Genes: CN43_RS10820 or CN43_RS08785

Genes: 760805.3.183_2_5.peg, 760805.3.181_6.peg, CN43_RS04295, CN43_RS10530, 760805.3.1022_19_17.peg, CN43_RS10820, CN43_RS08785, 760805.3.180_8.peg, 760805.3.182_10.peg